A KEGG organism pathway
Organism: Nocardioides faecalis (Prokaryotes > Bacteria > Actinomycetota > Nocardioides)
Derived from the reference map by orthology, which does not show that the pathway is active here.

[Reaction sequence 1]
Step 1: Pyruvate => (S)-2-Acetolactate. (S)-2-Acetolactate + CO2 <=> 2 Pyruvate (R00226, EC 2.2.1.6). Catalysed by acetolactate synthase I/II/III large subunit: KG111_04525; acetolactate synthase I/III small subunit: ilvN (KG111_04530).
Step 2: (S)-2-Acetolactate <=> 3-Hydroxy-3-methyl-2-oxobutanoic acid (R05071, EC 1.1.1.86). Catalysed by ketol-acid reductoisomerase: ilvC (KG111_04535).
Step 3: 3-Hydroxy-3-methyl-2-oxobutanoic acid => (R)-2,3-Dihydroxy-3-methylbutanoate. (R)-2,3-Dihydroxy-3-methylbutanoate + NADP+ <=> 3-Hydroxy-3-methyl-2-oxobutanoic acid + NADPH + H+ (R04440, EC 1.1.1.86). Catalysed by ketol-acid reductoisomerase: ilvC.
Alternative to steps 2-3: (S)-2-Acetolactate => (R)-2,3-Dihydroxy-3-methylbutanoate. (R)-2,3-Dihydroxy-3-methylbutanoate + NADP+ <=> (S)-2-Acetolactate + NADPH + H+ (R04439, EC 1.1.1.86). Catalysed by ketol-acid reductoisomerase: ilvC.
Step 4: (R)-2,3-Dihydroxy-3-methylbutanoate => 3-Methyl-2-oxobutanoic acid. (R)-2,3-Dihydroxy-3-methylbutanoate <=> 3-Methyl-2-oxobutanoic acid + H2O (R04441, EC 4.2.1.9). Catalysed by dihydroxy-acid dehydratase: ilvD (KG111_04510).
Step 5: 3-Methyl-2-oxobutanoic acid <=> L-Valine. L-Valine + 2-Oxoglutarate <=> 3-Methyl-2-oxobutanoic acid + L-Glutamate (R01214, EC 2.6.1.42). Catalysed by branched-chain amino acid aminotransferase: KG111_04690, KG111_07630.
Step 6: New starting compound: 2-Oxobutanoate => (S)-2-Aceto-2-hydroxybutanoate. Pyruvate + 2-Oxobutanoate <=> (S)-2-Aceto-2-hydroxybutanoate + CO2 (R08648, EC 2.2.1.6). Catalysed by acetolactate synthase I/II/III large subunit: KG111_04525; acetolactate synthase I/III small subunit: ilvN.
Step 7: (S)-2-Aceto-2-hydroxybutanoate <=> (R)-3-Hydroxy-3-methyl-2-oxopentanoate (R05069, EC 1.1.1.86). Catalysed by ketol-acid reductoisomerase: ilvC.
Step 8: (R)-3-Hydroxy-3-methyl-2-oxopentanoate => (R)-2,3-Dihydroxy-3-methylpentanoate. (R)-2,3-Dihydroxy-3-methylpentanoate + NADP+ <=> (R)-3-Hydroxy-3-methyl-2-oxopentanoate + NADPH + H+ (R05068, EC 1.1.1.86). Catalysed by ketol-acid reductoisomerase: ilvC.
Step 9: (R)-2,3-Dihydroxy-3-methylpentanoate => (S)-3-Methyl-2-oxopentanoic acid. (R)-2,3-Dihydroxy-3-methylpentanoate <=> (S)-3-Methyl-2-oxopentanoic acid + H2O (R05070, EC 4.2.1.9). Catalysed by dihydroxy-acid dehydratase: ilvD.
Step 10: (S)-3-Methyl-2-oxopentanoic acid <=> L-Isoleucine. L-Isoleucine + 2-Oxoglutarate <=> (S)-3-Methyl-2-oxopentanoic acid + L-Glutamate (R02199, EC 2.6.1.42). Catalysed by branched-chain amino acid aminotransferase: KG111_04690, KG111_07630.

[Reaction sequence 2]
Step 1: Oxaloacetate + Acetyl-CoA => Citrate. Citrate + CoA <=> Acetyl-CoA + H2O + Oxaloacetate (R00351, EC 2.3.3.1). Catalysed by citrate synthase: KG111_02480, KG111_14850.
Step 2: Citrate => Isocitrate. Citrate <=> cis-Aconitate + H2O (R01325, EC 4.2.1.3). Catalysed by aconitate hydratase A / 2-methylisocitrate dehydratase: acnA (KG111_10305). Then: Isocitrate <=> cis-Aconitate + H2O (R01900, EC 4.2.1.3). Catalysed by aconitate hydratase A / 2-methylisocitrate dehydratase: acnA. Alternatively: Citrate <=> Isocitrate (R01324, EC 4.2.1.3). Catalysed by aconitate hydratase A / 2-methylisocitrate dehydratase: acnA.
Step 3: Isocitrate => 2-Oxoglutarate. Isocitrate + NADP+ <=> Oxalosuccinate + NADPH + H+ (R01899, EC 1.1.1.42). Catalysed by isocitrate dehydrogenase: KG111_14450. Then: Oxalosuccinate <=> 2-Oxoglutarate + CO2 (R00268, EC 1.1.1.42). Catalysed by isocitrate dehydrogenase: KG111_14450. Alternatively: Isocitrate + NADP+ <=> 2-Oxoglutarate + CO2 + NADPH + H+ (R00267, EC 1.1.1.42). Catalysed by isocitrate dehydrogenase: KG111_14450.

[Reaction sequence 3]
Step 1: L-Glutamate => N-Acetyl-L-glutamate. Acetyl-CoA + L-Glutamate <=> CoA + N-Acetyl-L-glutamate (R00259, EC 2.3.1.1). Catalysed by glutamate N-acetyltransferase / amino-acid N-acetyltransferase: argJ (KG111_09955); N-acetylglutamate synthase: KG111_12610.
Step 2: N-Acetyl-L-glutamate => N-Acetyl-L-glutamate 5-phosphate. ATP + N-Acetyl-L-glutamate <=> ADP + N-Acetyl-L-glutamate 5-phosphate (R02649, EC 2.7.2.8). Catalysed by acetylglutamate kinase: argB (KG111_09950).
Step 3: N-Acetyl-L-glutamate 5-phosphate => N-Acetyl-L-glutamate 5-semialdehyde. N-Acetyl-L-glutamate 5-semialdehyde + Orthophosphate + NADP+ <=> N-Acetyl-L-glutamate 5-phosphate + NADPH + H+ (R03443, EC 1.2.1.38). Catalysed by N-acetyl-gamma-glutamyl-phosphate reductase: argC (KG111_09965).
Step 4: N-Acetyl-L-glutamate 5-semialdehyde => N-Acetylornithine. N-Acetylornithine + 2-Oxoglutarate <=> N-Acetyl-L-glutamate 5-semialdehyde + L-Glutamate (R02283, EC 2.6.1.11). Catalysed by acetylornithine/N-succinyldiaminopimelate aminotransferase: KG111_09945.
Step 5: N-Acetylornithine => L-Ornithine. N-Acetylornithine + L-Glutamate <=> L-Ornithine + N-Acetyl-L-glutamate (R02282, EC 2.3.1.35). Catalysed by glutamate N-acetyltransferase / amino-acid N-acetyltransferase: argJ.

[Reaction sequence 4]
Step 1: 3-Methyl-2-oxobutanoic acid + Acetyl-CoA => alpha-Isopropylmalate. alpha-Isopropylmalate + CoA <=> Acetyl-CoA + 3-Methyl-2-oxobutanoic acid + H2O (R01213, EC 2.3.3.13). Catalysed by 2-isopropylmalate synthase: cimA (KG111_04705), leuA (KG111_05980).
Step 2: alpha-Isopropylmalate => (2R,3S)-3-Isopropylmalate. alpha-Isopropylmalate <=> 2-Isopropylmaleate + H2O (R03968, EC 4.2.1.33). Catalysed by 3-isopropylmalate/(R)-2-methylmalate dehydratase large subunit: leuC (KG111_05125); 3-isopropylmalate/(R)-2-methylmalate dehydratase small subunit: leuD (KG111_05130). Then: (2R,3S)-3-Isopropylmalate <=> 2-Isopropylmaleate + H2O (R04001, EC 4.2.1.33). Catalysed by 3-isopropylmalate/(R)-2-methylmalate dehydratase large subunit: leuC; 3-isopropylmalate/(R)-2-methylmalate dehydratase small subunit: leuD.
Step 3: (2R,3S)-3-Isopropylmalate => 4-Methyl-2-oxopentanoate. (2R,3S)-3-Isopropylmalate + NAD+ <=> (2S)-2-Isopropyl-3-oxosuccinate + NADH + H+ (R04426, EC 1.1.1.85). Catalysed by 3-isopropylmalate dehydrogenase: KG111_04685. Then: 4-Methyl-2-oxopentanoate + CO2 <=> (2S)-2-Isopropyl-3-oxosuccinate (R01652). Non-enzymatic.

[Reaction sequence 5 (genes listed for only part of it)]
Step 1: Pyruvate => (R)-2-Methylmalate. Reaction R07399. No gene is listed for this step.
Step 2: (R)-2-Methylmalate => 2-Methylmaleate. (R)-2-Methylmalate <=> 2-Methylmaleate + H2O (R03896, EC 4.2.1.35). Catalysed by 3-isopropylmalate/(R)-2-methylmalate dehydratase large subunit: leuC; 3-isopropylmalate/(R)-2-methylmalate dehydratase small subunit: leuD.
Step 3: 2-Methylmaleate => D-erythro-3-Methylmalate. 2-Methylmaleate + H2O <=> D-erythro-3-Methylmalate (R03898, EC 4.2.1.35). Catalysed by 3-isopropylmalate/(R)-2-methylmalate dehydratase large subunit: leuC; 3-isopropylmalate/(R)-2-methylmalate dehydratase small subunit: leuD.
Step 4: D-erythro-3-Methylmalate => 2-Oxobutanoate. 2-Oxobutanoate + CO2 + NADH + H+ <=> D-erythro-3-Methylmalate + NAD+ (R00994, EC 1.1.1.85). Catalysed by 3-isopropylmalate dehydrogenase: KG111_04685.

[Further reactions]
L-Aspartate => 4-Phospho-L-aspartate. ATP + L-Aspartate <=> ADP + 4-Phospho-L-aspartate (R00480, EC 2.7.2.4). Catalysed by aspartate kinase: KG111_01465.
4-Phospho-L-aspartate => L-Aspartate 4-semialdehyde. L-Aspartate 4-semialdehyde + Orthophosphate + NADP+ <=> 4-Phospho-L-aspartate + NADPH + H+ (R02291, EC 1.2.1.11). Catalysed by aspartate-semialdehyde dehydrogenase: KG111_01470.
2-Oxoglutarate <=> L-Glutamate. L-Alanine + 2-Oxoglutarate <=> Pyruvate + L-Glutamate (R00258, EC 2.6.1.2). Catalysed by alanine-synthesizing transaminase: KG111_18070.
2-Oxoglutarate => Succinyl-CoA. 2 Reduced ferredoxin + Succinyl-CoA + CO2 + 2 H+ <=> 2 Oxidized ferredoxin + 2-Oxoglutarate + CoA (R01197, EC 1.2.7.11, 1.2.7.3). Catalysed by 2-oxoglutarate/2-oxoacid ferredoxin oxidoreductase subunit alpha: KG111_02120; 2-oxoglutarate/2-oxoacid ferredoxin oxidoreductase subunit beta: KG111_02115.
2-Oxoglutarate => Succinyl-CoA. 2-Oxoglutarate + CoA + NAD+ <=> Succinyl-CoA + CO2 + NADH + H+ (R08549, EC 1.2.1.105). Catalysed by dihydrolipoyl dehydrogenase: lpdA (KG111_03830); multifunctional 2-oxoglutarate metabolism enzyme: KG111_11645.
2-Oxoadipate => Glutaryl-CoA. 2-Oxoadipate + CoA + NAD+ <=> Glutaryl-CoA + CO2 + NADH + H+ (R01933, EC 1.2.1.-). Catalysed by dihydrolipoyl dehydrogenase: lpdA.
Pyruvate => Acetyl-CoA. Pyruvate + CoA + NAD+ <=> Acetyl-CoA + CO2 + NADH + H+ (R00209, EC 1.2.1.104). Catalysed by pyruvate dehydrogenase E1 component: aceE (KG111_06205); dihydrolipoyl dehydrogenase: lpdA; pyruvate dehydrogenase E2 component (dihydrolipoyllysine-residue acetyltransferase): sucB (KG111_07310).
Pyruvate => Acetyl-CoA. 2 Reduced ferredoxin + Acetyl-CoA + CO2 + 2 H+ <=> 2 Oxidized ferredoxin + Pyruvate + CoA (R01196, EC 1.2.7.11). Catalysed by 2-oxoglutarate/2-oxoacid ferredoxin oxidoreductase subunit alpha: KG111_02120; 2-oxoglutarate/2-oxoacid ferredoxin oxidoreductase subunit beta: KG111_02115.
3-Methyl-2-oxobutanoic acid => 2-Methylpropanoyl-CoA. 3-Methyl-2-oxobutanoic acid + CoA + NAD+ <=> 2-Methylpropanoyl-CoA + CO2 + NADH + H+ (R01210, EC 1.2.1.25). Catalysed by 2-oxoisovalerate dehydrogenase E1 component subunit alpha: pdhA (KG111_16730); 2-oxoisovalerate dehydrogenase E1 component subunit beta: KG111_16725; dihydrolipoyl dehydrogenase: lpdA; 2-oxoisovalerate dehydrogenase E2 component (dihydrolipoyl transacylase): KG111_16720.
2-Oxobutanoate <=> (S)-2-Aminobutanoate. (S)-2-Aminobutanoate + 2-Oxoglutarate <=> 2-Oxobutanoate + L-Glutamate (R10991, EC 2.6.1.42). Catalysed by branched-chain amino acid aminotransferase: KG111_04690, KG111_07630.
(S)-3-Methyl-2-oxopentanoic acid => (S)-2-Methylbutanoyl-CoA. (S)-3-Methyl-2-oxopentanoic acid + CoA + NAD+ <=> (S)-2-Methylbutanoyl-CoA + CO2 + NADH + H+ (R03171, EC 1.2.1.25). Catalysed by 2-oxoisovalerate dehydrogenase E1 component subunit alpha: pdhA; 2-oxoisovalerate dehydrogenase E1 component subunit beta: KG111_16725; dihydrolipoyl dehydrogenase: lpdA; 2-oxoisovalerate dehydrogenase E2 component (dihydrolipoyl transacylase): KG111_16720.
alpha-Isopropylmalate => (2R,3S)-3-Isopropylmalate. (2R,3S)-3-Isopropylmalate <=> alpha-Isopropylmalate (R10170, EC 4.2.1.33). Catalysed by 3-isopropylmalate/(R)-2-methylmalate dehydratase large subunit: leuC; 3-isopropylmalate/(R)-2-methylmalate dehydratase small subunit: leuD.
(2R,3S)-3-Isopropylmalate => 4-Methyl-2-oxopentanoate. (2R,3S)-3-Isopropylmalate + NAD+ <=> 4-Methyl-2-oxopentanoate + CO2 + NADH + H+ (R10052, EC 1.1.1.85). Catalysed by 3-isopropylmalate dehydrogenase: KG111_04685.
4-Methyl-2-oxopentanoate <=> L-Leucine. L-Leucine + 2-Oxoglutarate <=> 4-Methyl-2-oxopentanoate + L-Glutamate (R01090, EC 2.6.1.42). Catalysed by branched-chain amino acid aminotransferase: KG111_04690, KG111_07630.
4-Methyl-2-oxopentanoate => 3-Methylbutanoyl-CoA. 4-Methyl-2-oxopentanoate + CoA + NAD+ <=> 3-Methylbutanoyl-CoA + CO2 + NADH + H+ (R01651, EC 1.2.1.25). Catalysed by 2-oxoisovalerate dehydrogenase E1 component subunit alpha: pdhA; 2-oxoisovalerate dehydrogenase E1 component subunit beta: KG111_16725; dihydrolipoyl dehydrogenase: lpdA; 2-oxoisovalerate dehydrogenase E2 component (dihydrolipoyl transacylase): KG111_16720.
2-(2'-Methylthio)ethylmalic acid <=> 3-(2'-Methylthio)ethylmalic acid (R08620, EC 4.2.1.170). Catalysed by 3-isopropylmalate/(R)-2-methylmalate dehydratase large subunit: leuC.
Links 2-Oxo-5-methylthiopentanoic acid and Homomethionine. 2-Oxo-5-methylthiopentanoic acid + L-Amino acid <=> Homomethionine + 2-Oxo acid (R08622, EC 2.6.1.-). Catalysed by branched-chain amino acid aminotransferase: KG111_04690, KG111_07630.
2-(3'-Methylthio)propylmalic acid <=> 3-(3'-Methylthio)propylmalic acid (R08624, EC 4.2.1.170). Catalysed by 3-isopropylmalate/(R)-2-methylmalate dehydratase large subunit: leuC.
Links 2-Oxo-6-methylthiohexanoic acid and Dihomomethionine. 2-Oxo-6-methylthiohexanoic acid + L-Amino acid <=> Dihomomethionine + 2-Oxo acid (R08626, EC 2.6.1.-). Catalysed by branched-chain amino acid aminotransferase: KG111_04690, KG111_07630.
2-(4'-Methylthio)butylmalic acid <=> 3-(4'-Methylthio)butylmalic acid (R08628, EC 4.2.1.170). Catalysed by 3-isopropylmalate/(R)-2-methylmalate dehydratase large subunit: leuC.
2-(5'-Methylthio)pentylmalic acid <=> 3-(5'-Methylthio)pentylmalic acid (R08634, EC 4.2.1.170). Catalysed by 3-isopropylmalate/(R)-2-methylmalate dehydratase large subunit: leuC.
2-(6'-Methylthio)hexylmalic acid <=> 3-(6'-Methylthio)hexylmalic acid (R08641, EC 4.2.1.170). Catalysed by 3-isopropylmalate/(R)-2-methylmalate dehydratase large subunit: leuC.
2-(7'-Methylthio)heptylmalic acid <=> 3-(7'-Methylthio)heptylmalic acid (R08645, EC 4.2.1.170). Catalysed by 3-isopropylmalate/(R)-2-methylmalate dehydratase large subunit: leuC.

The pathway described above: 2-Oxocarboxylic acid metabolism - Nocardioides faecalis
KEGG pathway nfc01210
Class: Pathway map

[Modules complete in this genome]
Valine/isoleucine biosynthesis, pyruvate => valine / 2-oxobutanoate => isoleucine (M00019)
Ornithine biosynthesis, glutamate => ornithine (M00028)
Citrate cycle, first carbon oxidation, oxaloacetate => 2-oxoglutarate (M00010)
Citrate cycle, second carbon oxidation, 2-oxoglutarate => oxaloacetate (M00011)
Leucine biosynthesis, 2-oxoisovalerate => 2-oxoisocaproate (M00432)
Pyruvate oxidation, pyruvate => acetyl-CoA (M00307)
